Dorea formicigenerans ATCC 27755 (cgj-tang/MAMBO_MCMC_run): Threonine and Lysine Metabolism
Organism: Dorea formicigenerans ATCC 27755
6 reactions and 9 genes.
The model file names no subsystems; reactions are grouped by the subsystem or pathway that their identifiers have in BiGG, VMH, KEGG or MetaCyc, so a group may be only a fragment of its pathway.

1. diaminopimelate epimerase (DAPE), EC 5.1.1.7
   LL-2,6-Diaminoheptanedioate <=> meso-2,6-Diaminoheptanedioate  (cytosol)
   Genes: g.1356.peg.1519 or g.1356.peg.1838

2. diaminopimelate decarboxylase (DAPDC), EC 4.1.1.20
   meso-2,6-Diaminoheptanedioate + H+ => CO2 + L-lysinium(1+)  (cytosol)
   Genes: g.1356.peg.523 or g.1356.peg.1201

3. homoserine dehydrogenase (NADPH) (HSDy), EC 1.1.1.3
   L-homoserine + NADP+ <=> L-Aspartate 4-semialdehyde + H+ + NADPH  (cytosol)
   Genes: 411461.4.peg.621 or 411461.4.peg.755

4. aspartate-semialdehyde dehydrogenase (ASAD), EC 1.2.1.11
   L-Aspartate 4-semialdehyde + NADP+ + phosphate <=> 4-Phospho-L-aspartate + H+ + NADPH  (cytosol)
   Genes: 411461.4.peg.1506

5. homoserine kinase (HSK), EC 2.7.1.39
   ATP + L-homoserine => ADP + H+ + O-phosphonato-L-homoserine(2-)  (cytosol)
   Genes: 411461.4.peg.1873

6. threonine synthase (THRS), EC 4.2.3.1
   H2O + O-phosphonato-L-homoserine(2-) => phosphate + L-threonine  (cytosol)
   Genes: 411461.4.peg.2136